Folate biosynthesis in Saccharomyces cerevisiae S288C
Subsystem of Model Exported from COBRA Toolbox (hongzhonglu/yeast_GEM_multi_omics_analysis), a genome-scale metabolic model of Saccharomyces cerevisiae S288C. It holds 9 reactions and 7 genes.

reaction | equation | compartment | EC | gene rule | PMID
r_0066: 4-amino-4-deoxychorismate synthase | chorismate + L-glutamine → 4-amino-4-deoxychorismate + L-glutamate | cytoplasm | - | ABZ1 [YNR033W] | -
r_0067: 4-aminobenzoate synthase | 4-amino-4-deoxychorismate → 4-aminobenzoate + H+ + pyruvate | cytoplasm | - | ABZ2 [YMR289W] | -
r_0346: dihydrofolate synthase | 7,8-dihydropteroate + ATP + L-glutamate → ADP + dihydrofolic acid + H+ + phosphate | cytoplasm | - | FOL3 [YMR113W] | -
r_0344: dihydrofolate reductase | dihydrofolic acid + H+ + NADPH → NADP(+) + THF | cytoplasm | - | DFR1 [YOR236W] | -
r_0347: dihydroneopterin aldolase | 7,8-dihydroneopterin → 2-amino-6-(hydroxymethyl)-7,8-dihydropteridin-4-ol + glycolaldehyde | cytoplasm | - | FOL1 [YNL256W] | -
r_0350: dihydropteroate synthase | 2-amino-6-(hydroxymethyl)-7,8-dihydropteridin-4-ol + 4-aminobenzoate → 7,8-dihydropteroate + H2O | cytoplasm | - | FOL1 [YNL256W] | -
r_0524: GTP cyclohydrolase I | GTP + H2O → 7,8-dihydroneopterin 3'-triphosphate + formate + H+ | cytoplasm | - | FOL2 [YGR267C] | -
r_1744: dihydroneopterin triphosphate pyrophosphatase | 7,8-dihydroneopterin 3'-triphosphate + H2O → 7,8-dihydroneopterin 3'-phosphate + diphosphate + H+ | cytoplasm | - | - | -
r_0348: dihydroneopterin monophosphate dephosphorylase | 7,8-dihydroneopterin 3'-phosphate + H2O → 7,8-dihydroneopterin + phosphate | cytoplasm | - | GET3 [YDL100C] | -